One subsystem of AGORA2 Escherichia coli KTE215, a genome-scale metabolic model of Escherichia coli KTE215, version 2.01: 20 reactions and 36 genes.

1. Hexosaminidase, EC 3.2.1.52
   N,N-diacetylchitobiose + H2O ⇌ 2 N-acetyl-D-glucosamine  (cytosol)
   Genes: WP_000529300.1

2. UDPglucosamine 4-epimerase
   UDP-glucosamine ⇌ UDP-galactosamine  (cytosol)
   Genes: WP_001265443.1 or A175_RS18895

3. Hexokinase (D-Glucosamine:ATP), EC 2.7.1.1, 2.7.1.8
   ATP + D-Glucosamine → ADP + D-Glucosamine 6-phosphate + H+  (cytosol)
   Genes: WP_001207098.1 or A175_RS11420

4. Glucosamine-6-Phosphate Deaminase, EC 3.5.99.6
   D-Glucosamine 6-phosphate + H2O → D-Fructose 6-phosphate + Ammonium  (cytosol)
   Genes: A175_RS19250 or WP_001237072.1 or WP_000766886.1 or WP_001518910.1

5. Glutamine-Fructose-6-Phosphate Transaminase, EC 2.6.1.16
   D-Fructose 6-phosphate + L-glutamine → D-Glucosamine 6-phosphate + L-glutamate  (cytosol)
   Genes: 1181761.3.4203.peg

6. Phosphoacetylglucosamine Mutase, EC 5.4.2.3
   N-acetyl-D-glucosamine 6-phosphate(2-) ⇌ N-Acetyl-D-glucosamine 1-phosphate  (cytosol)
   Genes: A175_RS22320 or WP_000816471.1 or WP_000090646.1

7. UDP-N-Acetylglucosamine Diphosphorylase, EC 2.7.7.23
   N-Acetyl-D-glucosamine 1-phosphate + H+ + UTP → Diphosphate + UDP-N-acetyl-alpha-D-glucosamine(2-)  (cytosol)
   Genes: 1181761.3.4204_5_4.peg

8. UDP-N-acetylglucosamine 2-epimerase, EC 5.1.3.14
   UDP-N-acetyl-alpha-D-glucosamine(2-) ⇌ UDP-N-acetyl-D-mannosamine  (cytosol)
   Genes: A175_RS02995 or WP_000866670.1 or A175_RS07115 or WP_000723250.1

9. UDP-N-acetyl-D-mannosamine oxidoreductase, EC 1.1.1.336
   H2O + 2 NAD+ + UDP-N-acetyl-D-mannosamine → 3 H+ + 2 NADH + UDP-N-acetyl-D-mannosaminouronate  (cytosol)
   Genes: A175_RS02990 or WP_000006610.1

10. UDP-N-acetyl-D-glucosamine 2-epimerase (Hydrolysis), EC 3.2.1.183, 5.1.3.14, 5.1.3.7
   H2O + UDP-N-acetyl-alpha-D-glucosamine(2-) ⇌ N-acetyl-D-mannosamine + H+ + UDP  (cytosol)
   Genes: WP_000723250.1 or A175_RS02995 or WP_000866670.1 or A175_RS07115

11. N-acetylneuraminate synthase, EC 2.5.1.56, 4.1.3.19
   N-acetyl-D-mannosamine + H2O + Phosphoenolpyruvate → N-acetylneuraminate + phosphate  (cytosol)
   Genes: A175_RS07105 or WP_000066002.1

12. N-Acetylneuraminate lyase, EC 4.1.3.3
   N-acetylneuraminate → N-acetyl-D-mannosamine + Pyruvate  (cytosol)
   Genes: (WP_000224714.1 or A175_RS05775) or (A175_RS05775 or WP_000224714.1)

13. N-Acetyl-D-Mannosamine Kinase, EC 2.7.1.60
   N-acetyl-D-mannosamine + ATP → N-acetyl-D-mannosamine 6-phosphate(2-) + ADP + H+  (cytosol)
   Genes: A175_RS05790 or WP_000209057.1

14. N-acetylmannosamine 6-phosphate epimerase, EC 5.1.3.9
   N-acetyl-D-mannosamine 6-phosphate(2-) ⇌ N-acetyl-D-glucosamine 6-phosphate(2-)  (cytosol)
   Genes: A175_RS05785

15. N-Acetylglucosamine-6-Phosphate Deacetylase, EC 3.5.1.25
   N-acetyl-D-glucosamine 6-phosphate(2-) + H2O → Acetate + D-Glucosamine 6-phosphate  (cytosol)
   Genes: A175_RS19255 or WP_000271158.1 or WP_001350451.1

16. N-Acetyl-D-mannosamine 6-phosphate hydrolase
   N-acetyl-D-mannosamine + phosphate ⇌ N-acetyl-D-mannosamine 6-phosphate(2-) + H2O  (cytosol)
   Genes: WP_001350296.1

17. CMP Sialic Acid Synthase, EC 2.7.7.43
   N-acetylneuraminate + CTP → CMP-N-acetyl-beta-neuraminate(2-) + Diphosphate  (cytosol)
   Genes: A175_RS07110

18. UDP-N-Acetylglucosamine 4-Epimerase, EC 5.1.3.7
   UDP-N-acetyl-alpha-D-glucosamine(2-) ⇌ UDP-N-acetyl-D-galactosamine(2-)  (cytosol)
   Genes: A175_RS18895 or (WP_001265443.1 or A175_RS18895)

19. UDP-N-acetylglucosamine acyltransferase, EC 2.3.1.129
   (R)-3-Hydroxytetradecanoyl-[acyl-carrier protein] + UDP-N-acetyl-alpha-D-glucosamine(2-) ⇌ acyl carrier protein + UDP-3-O-(3-hydroxytetradecanoyl)-N-acetylglucosamine  (cytosol)
   Genes: WP_000565966.1 or A175_RS21325

20. UDP-N-acetylglucosamine 1-carboxyvinyltransferase (EC 2.5.1.7)
   Phosphoenolpyruvate + UDP-N-acetyl-alpha-D-glucosamine(2-) ⇌ phosphate + UDP-N-acetyl-3-O-(1-carboxyvinyl)-D-glucosamine  (cytosol)
   Genes: WP_000357259.1 or A175_RS05920

Genes: A175_RS22320, WP_000816471.1, WP_000090646.1, A175_RS07105, WP_000066002.1, WP_000224714.1, A175_RS05775, A175_RS19255, WP_000271158.1, WP_001350451.1, WP_000529300.1, A175_RS05785, A175_RS05790, WP_000209057.1, WP_001350296.1, A175_RS07110, WP_001265443.1, A175_RS18895, A175_RS19250, WP_001237072.1, WP_000766886.1, WP_001518910.1, 1181761.3.4203.peg, WP_001207098.1, A175_RS11420, A175_RS02990, WP_000006610.1, A175_RS02995, WP_000866670.1, A175_RS07115, WP_000723250.1, WP_000565966.1, A175_RS21325, WP_000357259.1, A175_RS05920, 1181761.3.4204_5_4.peg

Subsystem: Aminosugar metabolism